# Cardiolipin Biosynthesis CL(16:1(9Z)/18:2(9Z,12Z)/22:5(7Z,10Z,13Z,16Z,19Z)/16:1(9Z)) (SMP0027764, PW028641)

Organism: Homo sapiens
Category: Metabolite Pathway / Metabolic

## Summary
Cardiolipin (CL) is an important component of the inner mitochondrial membrane where it constitutes about 20% of the total lipid composition. It is essential for the optimal function of numerous enzymes that are involved in mitochondrial energy metabolism. (Wikipedia) Cardiolipin biosynthesis occurs mainly in the mitochondria, but there also exists an alternative synthesis route for CDP-diacylglycerol that takes place in the endoplasmic reticulum. This second route may supplement this pathway. All membrane-localized enzymes are coloured dark green in the image. First, dihydroxyacetone phosphate (or glycerone phosphate) from glycolysis is used by the cytosolic enzyme glycerol-3-phosphate dehydrogenase [NAD(+)] to synthesize sn-glycerol 3-phosphate. Second, the mitochondrial outer membrane enzyme glycerol-3-phosphate acyltransferase esterifies an acyl-group to the sn-1 position of sn-glycerol 3-phosphate to form 1-acyl-sn-glycerol 3-phosphate (lysophosphatidic acid or LPA). Third, the enzyme 1-acyl-sn-glycerol-3-phosphate acyltransferase converts LPA into phosphatidic acid (PA or 1,2-diacyl-sn-glycerol 3-phosphate) by esterifying an acyl-group to the sn-2 position of the glycerol backbone. PA is then transferred to the inner mitochondrial membrane to continue cardiolipin synthesis. Fourth, magnesium-dependent phosphatidate cytidylyltransferase catalyzes the conversion of PA into CDP-diacylglycerol. Fifth, CDP-diacylglycerol--glycerol-3-phosphate 3-phosphatidyltransferase synthesizes phosphatidylglycerophosphate (PGP). Sixth, phosphatidylglycerophosphatase and protein-tyrosine phosphatase dephosphorylates PGP to form phosphatidylglycerol (PG). Last, cardiolipin synthase catalyzes the synthesis of cardiolipin by transferring a phosphatidyl group from a second CDP-diacylglycerol to PG. It requires a divalent metal cation cofactor.

## Steps
1. NADH + Dihydroxyacetone phosphate + Hydrogen Ion => NAD + Glycerol 3-phosphate; enzyme: Glycerol-3-phosphate dehydrogenase [NAD(+)], cytoplasmic (GPD1)
2. Palmitoleyl-CoA + Glycerol 3-phosphate => Coenzyme A + LPA(16:1(9Z)/0:0); enzyme: Glycerol-3-phosphate acyltransferase 1, mitochondrial (GPAM)
3. Linoleoyl-CoA + LPA(16:1(9Z)/0:0) => Coenzyme A + PA(16:1(9Z)/18:2(9Z,12Z)); enzyme: 1-acyl-sn-glycerol-3-phosphate acyltransferase epsilon (AGPAT5)
4. PA(16:1(9Z)/18:2(9Z,12Z)) + Cytidine triphosphate => Pyrophosphate + CDP-DG(16:1(9Z)/18:2(9Z,12Z)); enzyme: Phosphatidate cytidylyltransferase 2 (CDS2); EC 2.7.7.41
5. CDP-DG(16:1(9Z)/18:2(9Z,12Z)) + Glycerol 3-phosphate => Cytidine monophosphate + PGP(16:1(9Z)/18:2(9Z,12Z)); enzyme: CDP-diacylglycerol--glycerol-3-phosphate 3-phosphatidyltransferase, mitochondrial (PGS1); EC 2.7.8.5
6. Water + PGP(16:1(9Z)/18:2(9Z,12Z)) => PG(16:1(9Z)/18:2(9Z,12Z)) + Phosphate; enzyme: Phosphatidylglycerophosphatase and protein-tyrosine phosphatase 1 (PTPMT1)
7. PG(16:1(9Z)/18:2(9Z,12Z)) + CDP-DG(22:5(7Z,10Z,13Z,16Z,19Z)/16:1(9Z)) => Cytidine monophosphate + CL(16:1(9Z)/18:2(9Z,12Z)/22:5(7Z,10Z,13Z,16Z,19Z)/16:1(9Z)); enzyme: Cardiolipin synthase (CRLS1)

## Linked pathways
Glycolysis via Dihydroxyacetone phosphate

## Proteins
Phosphatidate cytidylyltransferase 2 (CDS2, O95674); Cardiolipin synthase (CRLS1, Q9UJA2); CDP-diacylglycerol--glycerol-3-phosphate 3-phosphatidyltransferase, mitochondrial (PGS1, Q32NB8); Glycerol-3-phosphate acyltransferase 1, mitochondrial (GPAM, Q9HCL2); Glycerol-3-phosphate dehydrogenase [NAD(+)], cytoplasmic (GPD1, P21695); Phosphatidylglycerophosphatase and protein-tyrosine phosphatase 1 (PTPMT1, Q8WUK0); 1-acyl-sn-glycerol-3-phosphate acyltransferase epsilon (AGPAT5, Q9NUQ2)

## Metabolites
CDP-DG(16:1(9Z)/18:2(9Z,12Z)); CDP-DG(22:5(7Z,10Z,13Z,16Z,19Z)/16:1(9Z)); CL(16:1(9Z)/18:2(9Z,12Z)/22:5(7Z,10Z,13Z,16Z,19Z)/16:1(9Z)); Coenzyme A; Cytidine monophosphate; Cytidine triphosphate; Dihydroxyacetone phosphate; Glycerol 3-phosphate; Hydrogen Ion; LPA(16:1(9Z)/0:0); Linoleoyl-CoA; NAD; NADH; PA(16:1(9Z)/18:2(9Z,12Z)); PG(16:1(9Z)/18:2(9Z,12Z)); PGP(16:1(9Z)/18:2(9Z,12Z)); Palmitoleyl-CoA; Phosphate; Pyrophosphate; Water

## References
PMID 16678169, PMID 21173190, PMID 22409430, PMID 18238778, PMID 16460752, PMID 24549054, PMID 7772607, PMID 14702039, PMID 17974005